The Consensus Genome-Scale Metabolic Model of Yeast (SysBioChalmers/overflow): Sphingolipid metabolism
Organism: Saccharomyces cerevisiae S288C
96 reactions and 21 genes.

1. IPS phospholipase C (r_0596), EC 3.1.4.-
   0.0374583 prot_P40015 [cytoplasm] + H2O [endoplasmic reticulum] + mannosylinositol phosphorylceramide A (C24) [endoplasmic reticulum] → ceramide-1 (C24) [endoplasmic reticulum] + mannose-1D-myo-inositol 1-phosphate [endoplasmic reticulum]
   Genes: ISC1 [YER019W]
   Evidence: PMID 11006294, 18296751

2. ceramide-1 hydroxylase (24C) (r_0259), EC 1.-.-.-
   0.0353594 prot_P38992 [cytoplasm] + ceramide-1 (C24) [endoplasmic reticulum] + H+ [endoplasmic reticulum] + NADPH [endoplasmic reticulum] + oxygen [endoplasmic reticulum] → ceramide-2 (C24) [endoplasmic reticulum] + H2O [endoplasmic reticulum] + NADP(+) [endoplasmic reticulum]
   Genes: SUR2 [YDR297W]
   Evidence: PMID 18296751, 9368039
   MetaNetX MNXR126673

3. ceramide-3 synthase (24C) (r_0267), EC 1.-.-.-
   33.4608 prot_Q03529 [cytoplasm] + ceramide-2 (C24) [endoplasmic reticulum] + H+ [endoplasmic reticulum] + NADPH [endoplasmic reticulum] + oxygen [endoplasmic reticulum] → ceramide-3 (C24) [endoplasmic reticulum] + H2O [endoplasmic reticulum] + NADP(+) [endoplasmic reticulum]
   Genes: SCS7 [YMR272C]
   Evidence: PMID 18296751, 9368039
   MetaNetX MNXR126670

4. ceramide-4 synthase (24C) (r_0269), EC 1.-.-.-
   33.4608 prot_Q03529 [cytoplasm] + ceramide-3 (C24) [endoplasmic reticulum] + H+ [endoplasmic reticulum] + NADPH [endoplasmic reticulum] + oxygen [endoplasmic reticulum] → ceramide-4 (C24) [endoplasmic reticulum] + H2O [endoplasmic reticulum] + NADP(+) [endoplasmic reticulum]
   Genes: SCS7 [YMR272C]
   Evidence: PMID 18296751, 9368039
   MetaNetX MNXR126672

5. dihydroceramidase (r_0342), EC 3.5.1.-
   31.2814 prot_Q02896 [cytoplasm] + ceramide-2 (C24) [endoplasmic reticulum] + H2O [endoplasmic reticulum] → lignoceric acid [endoplasmic reticulum] + phytosphingosine [endoplasmic reticulum]
   Genes: YDC1 [YPL087W]
   Evidence: PMID 10900202, 18296751
   MetaNetX MNXR126696
   Note: model.S(611,299) curated (PR #222)

6. dihydroceramidase (r_0340), EC 3.5.1.-
   2.67555 prot_Q02896 [cytoplasm] + lignoceric acid [endoplasmic reticulum] + sphinganine [endoplasmic reticulum] → ceramide-1 (C24) [endoplasmic reticulum] + H2O [endoplasmic reticulum]
   Genes: YDC1 [YPL087W]
   Evidence: PMID 10900202, 18296751
   MetaNetX MNXR126695
   Note: model.S(611,297) curated (PR #222)

7. ceramide-1 hydroxylase (24C) (r_0260), EC 1.-.-.-
   0.0389592 prot_Q03529 [cytoplasm] + ceramide-1 (C24) [endoplasmic reticulum] + H+ [endoplasmic reticulum] + NADPH [endoplasmic reticulum] + oxygen [endoplasmic reticulum] → ceramide-2' (C24) [endoplasmic reticulum] + H2O [endoplasmic reticulum] + NADP(+) [endoplasmic reticulum]
   Genes: SCS7 [YMR272C]
   Evidence: PMID 18296751, 9368039
   MetaNetX MNXR126668

8. dihydroceramidase (reversible) (r_0340_REV), EC 3.5.1.-
   0.0197743 prot_Q02896 [cytoplasm] + ceramide-1 (C24) [endoplasmic reticulum] + H2O [endoplasmic reticulum] → lignoceric acid [endoplasmic reticulum] + sphinganine [endoplasmic reticulum]
   Genes: YDC1 [YPL087W]
   Evidence: PMID 10900202, 18296751
   MetaNetX MNXR126695
   Note: model.S(611,297) curated (PR #222)

9. phytoceramidase (r_0919), EC 3.5.1.-
   13.3877 prot_P38298 [cytoplasm] + lignoceric acid [endoplasmic reticulum] + phytosphingosine [endoplasmic reticulum] → ceramide-2 (C24) [endoplasmic reticulum] + H2O [endoplasmic reticulum]
   Genes: YPC1 [YBR183W]
   Evidence: PMID 10702247, 18296751
   MetaNetX MNXR126696
   Note: model.S(611,708) curated (PR #222)

10. ceramide-1 synthase (24C) (r_0263), EC 2.3.1.24
   2.14332 prot_P28496 [cytoplasm] + 2.11982 prot_P38703 [cytoplasm] + 1.50555 prot_Q03579 [cytoplasm] + sphinganine [endoplasmic reticulum] + tetracosanoyl-CoA [endoplasmic reticulum] → ceramide-1 (C24) [endoplasmic reticulum] + CoA [endoplasmic reticulum] + H+ [endoplasmic reticulum]
   Genes: LAC1 [YKL008C] and LAG1 [YHL003C] and LIP1 [YMR298W]
   Evidence: PMID 11387200, 15692566, 18296751
   MetaNetX MNXR126659

11. ceramide-1 synthase (26C) (r_0264), EC 2.3.1.24
   2.14332 prot_P28496 [cytoplasm] + 2.11982 prot_P38703 [cytoplasm] + 1.50555 prot_Q03579 [cytoplasm] + hexacosanoyl-CoA [endoplasmic reticulum] + sphinganine [endoplasmic reticulum] → ceramide-1 (C26) [endoplasmic reticulum] + CoA [endoplasmic reticulum] + H+ [endoplasmic reticulum]
   Genes: LAC1 [YKL008C] and LAG1 [YHL003C] and LIP1 [YMR298W]
   Evidence: PMID 11387200, 15692566, 18296751
   KEGG R06517; MetaNetX MNXR126619
   Note: MetaNetX ID curated (PR #220) | alternative MetaNetX ID MNXR110315 (PR #220)

12. ceramide-1 hydroxylase (26C) (r_0261), EC 1.-.-.-
   93.2482 prot_P38992 [cytoplasm] + ceramide-1 (C26) [endoplasmic reticulum] + H+ [endoplasmic reticulum] + NADPH [endoplasmic reticulum] + oxygen [endoplasmic reticulum] → ceramide-2 (C26) [endoplasmic reticulum] + H2O [endoplasmic reticulum] + NADP(+) [endoplasmic reticulum]
   Genes: SUR2 [YDR297W]
   Evidence: PMID 18296751, 9368039
   MetaNetX MNXR126661

13. ceramide-3 synthase (26C) (r_0268), EC 1.-.-.-
   33.4608 prot_Q03529 [cytoplasm] + ceramide-2 (C26) [endoplasmic reticulum] + H+ [endoplasmic reticulum] + NADPH [endoplasmic reticulum] + oxygen [endoplasmic reticulum] → ceramide-3 (C26) [endoplasmic reticulum] + H2O [endoplasmic reticulum] + NADP(+) [endoplasmic reticulum]
   Genes: SCS7 [YMR272C]
   Evidence: PMID 18296751, 9368039
   MetaNetX MNXR126669

14. ceramide-4 synthase (26C) (r_0270), EC 1.-.-.-
   33.4608 prot_Q03529 [cytoplasm] + ceramide-3 (C26) [endoplasmic reticulum] + H+ [endoplasmic reticulum] + NADPH [endoplasmic reticulum] + oxygen [endoplasmic reticulum] → ceramide-4 (C26) [endoplasmic reticulum] + H2O [endoplasmic reticulum] + NADP(+) [endoplasmic reticulum]
   Genes: SCS7 [YMR272C]
   Evidence: PMID 18296751, 9368039
   MetaNetX MNXR126671

15. dihydroceramidase (r_0343), EC 3.5.1.-
   31.2814 prot_Q02896 [cytoplasm] + ceramide-2 (C26) [endoplasmic reticulum] + H2O [endoplasmic reticulum] → cerotic acid [endoplasmic reticulum] + phytosphingosine [endoplasmic reticulum]
   Genes: YDC1 [YPL087W]
   Evidence: PMID 10900202, 18296751
   MetaNetX MNXR126694
   Note: model.S(611,300) curated (PR #222)

16. dihydroceramidase (r_0341), EC 3.5.1.-
   2.67555 prot_Q02896 [cytoplasm] + cerotic acid [endoplasmic reticulum] + sphinganine [endoplasmic reticulum] → ceramide-1 (C26) [endoplasmic reticulum] + H2O [endoplasmic reticulum]
   Genes: YDC1 [YPL087W]
   Evidence: PMID 10900202, 18296751
   Note: model.S(611,298) curated (PR #222)

17. ceramide-1 hydroxylase (26C) (r_0262), EC 1.-.-.-
   34.3466 prot_Q03529 [cytoplasm] + ceramide-1 (C26) [endoplasmic reticulum] + H+ [endoplasmic reticulum] + NADPH [endoplasmic reticulum] + oxygen [endoplasmic reticulum] → ceramide-2' (C26) [endoplasmic reticulum] + H2O [endoplasmic reticulum] + NADP(+) [endoplasmic reticulum]
   Genes: SCS7 [YMR272C]
   Evidence: PMID 18296751, 9368039
   MetaNetX MNXR126662

18. dihydroceramidase (reversible) (r_0341_REV), EC 3.5.1.-
   64.0586 prot_Q02896 [cytoplasm] + ceramide-1 (C26) [endoplasmic reticulum] + H2O [endoplasmic reticulum] → cerotic acid [endoplasmic reticulum] + sphinganine [endoplasmic reticulum]
   Genes: YDC1 [YPL087W]
   Evidence: PMID 10900202, 18296751
   Note: model.S(611,298) curated (PR #222)

19. phytosphingosine synthesis (r_0922), EC 1.-.-.-
   30.5085 prot_P38992 [cytoplasm] + H+ [endoplasmic reticulum] + NADPH [endoplasmic reticulum] + oxygen [endoplasmic reticulum] + sphinganine [endoplasmic reticulum] → H2O [endoplasmic reticulum] + NADP(+) [endoplasmic reticulum] + phytosphingosine [endoplasmic reticulum]
   Genes: SUR2 [YDR297W]
   Evidence: PMID 18296751, 9368039
   KEGG R06525; MetaNetX MNXR103263
   Note: MetaNetX ID curated (PR #220) | alternative MetaNetX ID MNXR110321 (PR #220)

20. ceramide-2 synthase (24C) (r_0265), EC 2.3.1.24
   2.14332 prot_P28496 [cytoplasm] + 2.11982 prot_P38703 [cytoplasm] + 1.50555 prot_Q03579 [cytoplasm] + phytosphingosine [endoplasmic reticulum] + tetracosanoyl-CoA [endoplasmic reticulum] → ceramide-2 (C24) [endoplasmic reticulum] + CoA [endoplasmic reticulum] + H+ [endoplasmic reticulum]
   Genes: LAC1 [YKL008C] and LAG1 [YHL003C] and LIP1 [YMR298W]
   Evidence: PMID 11387200, 15692566, 18296751
   MetaNetX MNXR126660

21. ceramide-2 synthase (26C) (r_0266), EC 2.3.1.24
   2.14332 prot_P28496 [cytoplasm] + 2.11982 prot_P38703 [cytoplasm] + 1.50555 prot_Q03579 [cytoplasm] + hexacosanoyl-CoA [endoplasmic reticulum] + phytosphingosine [endoplasmic reticulum] → ceramide-2 (C26) [endoplasmic reticulum] + CoA [endoplasmic reticulum] + H+ [endoplasmic reticulum]
   Genes: LAC1 [YKL008C] and LAG1 [YHL003C] and LIP1 [YMR298W]
   Evidence: PMID 11387200, 15692566, 18296751
   KEGG R06527; MetaNetX MNXR126618
   Note: MetaNetX ID curated (PR #220) | alternative MetaNetX ID MNXR110323 (PR #220)

22. sphingolipid long chain base kinase (phytosphingosine) (r_1006_EXP_1), EC 2.7.1.91
   3.07802 prot_Q06147 [cytoplasm] + ATP [endoplasmic reticulum] + phytosphingosine [endoplasmic reticulum] → ADP [endoplasmic reticulum] + H+ [endoplasmic reticulum] + phytosphingosine 1-phosphate [endoplasmic reticulum]
   Genes: LCB5 [YLR260W]
   Evidence: PMID 18296751, 9677363
   MetaNetX MNXR104440

23. Phytosphingosine phosphate lyase (r_0921), EC 4.1.2.27
   82.7854 prot_Q05567 [cytoplasm] + phytosphingosine 1-phosphate [endoplasmic reticulum] → 2-hydroxyhexadecanal [endoplasmic reticulum] + O-phosphoethanolamine [endoplasmic reticulum]
   Genes: DPL1 [YDR294C]
   Evidence: PMID 18296751, 9334171
   MetaNetX MNXR103262

24. sphingoid base-phosphate phosphatase (phytosphingosine 1-phosphate) (r_1004_EXP_1), EC 3.1.3.-
   1940.46 prot_P47013 [cytoplasm] + H2O [endoplasmic reticulum] + phytosphingosine 1-phosphate [endoplasmic reticulum] → phosphate [endoplasmic reticulum] + phytosphingosine [endoplasmic reticulum]
   Genes: LCB3 [YJL134W]
   Evidence: PMID 18296751, 9353337, 9419344
   MetaNetX MNXR104281

25. sphingolipid long chain base kinase (phytosphingosine) (r_1006_EXP_2), EC 2.7.1.91
   2.76345 prot_Q12246 [cytoplasm] + ATP [endoplasmic reticulum] + phytosphingosine [endoplasmic reticulum] → ADP [endoplasmic reticulum] + H+ [endoplasmic reticulum] + phytosphingosine 1-phosphate [endoplasmic reticulum]
   Genes: LCB4 [YOR171C]
   Evidence: PMID 18296751, 9677363
   MetaNetX MNXR104440

26. sphingoid base-phosphate phosphatase (phytosphingosine 1-phosphate) (r_1004_EXP_2), EC 3.1.3.-
   8490.2 prot_P23501 [cytoplasm] + H2O [endoplasmic reticulum] + phytosphingosine 1-phosphate [endoplasmic reticulum] → phosphate [endoplasmic reticulum] + phytosphingosine [endoplasmic reticulum]
   Genes: YSR3 [YKR053C]
   Evidence: PMID 18296751, 9353337, 9419344
   MetaNetX MNXR104281

27. sphingolipid long chain base kinase (sphinganine) (r_1007_EXP_1), EC 2.7.1.91
   3.07802 prot_Q06147 [cytoplasm] + ATP [endoplasmic reticulum] + sphinganine [endoplasmic reticulum] → ADP [endoplasmic reticulum] + H+ [endoplasmic reticulum] + sphinganine 1-phosphate [endoplasmic reticulum]
   Genes: LCB5 [YLR260W]
   Evidence: PMID 18296751, 9677363
   KEGG R02976; MetaNetX MNXR104439

28. sphinganine phosphate lyase (r_1003), EC 4.1.2.27
   1214.19 prot_Q05567 [cytoplasm] + sphinganine 1-phosphate [endoplasmic reticulum] → hexadecanal [endoplasmic reticulum] + O-phosphoethanolamine [endoplasmic reticulum]
   Genes: DPL1 [YDR294C]
   Evidence: PMID 18296751, 9334171
   KEGG R02464; MetaNetX MNXR104365

29. sphingoid base-phosphate phosphatase (sphinganine 1-phosphatase) (r_1005_EXP_1), EC 3.1.3.-
   2587.14 prot_P47013 [cytoplasm] + H2O [endoplasmic reticulum] + sphinganine 1-phosphate [endoplasmic reticulum] → phosphate [endoplasmic reticulum] + sphinganine [endoplasmic reticulum]
   Genes: LCB3 [YJL134W]
   Evidence: PMID 18296751, 9353337, 9419344
   KEGG R06520; MetaNetX MNXR104280

30. sphingolipid long chain base kinase (sphinganine) (r_1007_EXP_2), EC 2.7.1.91
   2.76345 prot_Q12246 [cytoplasm] + ATP [endoplasmic reticulum] + sphinganine [endoplasmic reticulum] → ADP [endoplasmic reticulum] + H+ [endoplasmic reticulum] + sphinganine 1-phosphate [endoplasmic reticulum]
   Genes: LCB4 [YOR171C]
   Evidence: PMID 18296751, 9677363
   KEGG R02976; MetaNetX MNXR104439

31. sphingoid base-phosphate phosphatase (sphinganine 1-phosphatase) (r_1005_EXP_2), EC 3.1.3.-
   11508.4 prot_P23501 [cytoplasm] + H2O [endoplasmic reticulum] + sphinganine 1-phosphate [endoplasmic reticulum] → phosphate [endoplasmic reticulum] + sphinganine [endoplasmic reticulum]
   Genes: YSR3 [YKR053C]
   Evidence: PMID 18296751, 9353337, 9419344
   KEGG R06520; MetaNetX MNXR104280

32. IPS phospholipase C (r_0597), EC 3.1.4.-
   0.0374583 prot_P40015 [cytoplasm] + H2O [endoplasmic reticulum] + mannosylinositol phosphorylceramide A (C26) [endoplasmic reticulum] → ceramide-1 (C26) [endoplasmic reticulum] + mannose-1D-myo-inositol 1-phosphate [endoplasmic reticulum]
   Genes: ISC1 [YER019W]
   Evidence: PMID 11006294, 18296751

33. IPS phospholipase C (r_0598), EC 3.1.4.-
   0.0374583 prot_P40015 [cytoplasm] + H2O [endoplasmic reticulum] + mannosylinositol phosphorylceramide B' (C24) [endoplasmic reticulum] → ceramide-2' (C24) [endoplasmic reticulum] + mannose-1D-myo-inositol 1-phosphate [endoplasmic reticulum]
   Genes: ISC1 [YER019W]
   Evidence: PMID 11006294, 18296751

34. IPS phospholipase C (r_0599), EC 3.1.4.-
   0.0374583 prot_P40015 [cytoplasm] + H2O [endoplasmic reticulum] + mannosylinositol phosphorylceramide B' (C26) [endoplasmic reticulum] → ceramide-2' (C26) [endoplasmic reticulum] + mannose-1D-myo-inositol 1-phosphate [endoplasmic reticulum]
   Genes: ISC1 [YER019W]
   Evidence: PMID 11006294, 18296751

35. IPS phospholipase C (r_0600), EC 3.1.4.-
   0.0374583 prot_P40015 [cytoplasm] + H2O [endoplasmic reticulum] + mannosylinositol phosphorylceramide B (C24) [endoplasmic reticulum] → ceramide-2 (C24) [endoplasmic reticulum] + mannose-1D-myo-inositol 1-phosphate [endoplasmic reticulum]
   Genes: ISC1 [YER019W]
   Evidence: PMID 11006294, 18296751

36. IPS phospholipase C (r_0601), EC 3.1.4.-
   0.0374583 prot_P40015 [cytoplasm] + H2O [endoplasmic reticulum] + mannosylinositol phosphorylceramide B (C26) [endoplasmic reticulum] → ceramide-2 (C26) [endoplasmic reticulum] + mannose-1D-myo-inositol 1-phosphate [endoplasmic reticulum]
   Genes: ISC1 [YER019W]
   Evidence: PMID 11006294, 18296751

37. IPS phospholipase C (r_0602), EC 3.1.4.-
   0.0374583 prot_P40015 [cytoplasm] + H2O [endoplasmic reticulum] + mannosylinositol phosphorylceramide C (C24) [endoplasmic reticulum] → ceramide-3 (C24) [endoplasmic reticulum] + mannose-1D-myo-inositol 1-phosphate [endoplasmic reticulum]
   Genes: ISC1 [YER019W]
   Evidence: PMID 11006294, 18296751

38. IPS phospholipase C (r_0603), EC 3.1.4.-
   0.0374583 prot_P40015 [cytoplasm] + H2O [endoplasmic reticulum] + mannosylinositol phosphorylceramide C (C26) [endoplasmic reticulum] → ceramide-3 (C26) [endoplasmic reticulum] + mannose-1D-myo-inositol 1-phosphate [endoplasmic reticulum]
   Genes: ISC1 [YER019W]
   Evidence: PMID 11006294, 18296751

39. IPS phospholipase C (r_0604), EC 3.1.4.-
   0.0374583 prot_P40015 [cytoplasm] + H2O [endoplasmic reticulum] + mannosylinositol phosphorylceramide D (C24) [endoplasmic reticulum] → ceramide-4 (C24) [endoplasmic reticulum] + mannose-1D-myo-inositol 1-phosphate [endoplasmic reticulum]
   Genes: ISC1 [YER019W]
   Evidence: PMID 11006294, 18296751

40. IPS phospholipase C (r_0605), EC 3.1.4.-
   0.0374583 prot_P40015 [cytoplasm] + H2O [endoplasmic reticulum] + mannosylinositol phosphorylceramide D (C26) [endoplasmic reticulum] → ceramide-4 (C26) [endoplasmic reticulum] + mannose-1D-myo-inositol 1-phosphate [endoplasmic reticulum]
   Genes: ISC1 [YER019W]
   Evidence: PMID 11006294, 18296751

41. IPS phospholipase C (r_0606), EC 3.1.4.-
   0.0374583 prot_P40015 [cytoplasm] + H2O [endoplasmic reticulum] + inositol phosphomannosylinositol phosphoceramide A (C24) [endoplasmic reticulum] → ceramide-1 (C24) [endoplasmic reticulum] + mannose-(1D-myo-inositol 1-phosphate)2 [endoplasmic reticulum]
   Genes: ISC1 [YER019W]
   Evidence: PMID 11006294, 18296751

42. IPS phospholipase C (r_0607), EC 3.1.4.-
   0.0374583 prot_P40015 [cytoplasm] + H2O [endoplasmic reticulum] + inositol phosphomannosylinositol phosphoceramide A (C26) [endoplasmic reticulum] → ceramide-1 (C26) [endoplasmic reticulum] + mannose-(1D-myo-inositol 1-phosphate)2 [endoplasmic reticulum]
   Genes: ISC1 [YER019W]
   Evidence: PMID 11006294, 18296751

43. IPS phospholipase C (r_0608), EC 3.1.4.-
   0.0374583 prot_P40015 [cytoplasm] + H2O [endoplasmic reticulum] + inositol phosphomannosylinositol phosphoceramide B' (C24) [endoplasmic reticulum] → ceramide-2' (C24) [endoplasmic reticulum] + mannose-(1D-myo-inositol 1-phosphate)2 [endoplasmic reticulum]
   Genes: ISC1 [YER019W]
   Evidence: PMID 11006294, 18296751

44. IPS phospholipase C (r_0609), EC 3.1.4.-
   0.0374583 prot_P40015 [cytoplasm] + H2O [endoplasmic reticulum] + inositol phosphomannosylinositol phosphoceramide B' (C26) [endoplasmic reticulum] → ceramide-2' (C26) [endoplasmic reticulum] + mannose-(1D-myo-inositol 1-phosphate)2 [endoplasmic reticulum]
   Genes: ISC1 [YER019W]
   Evidence: PMID 11006294, 18296751

45. IPS phospholipase C (r_0610), EC 3.1.4.-
   0.0374583 prot_P40015 [cytoplasm] + H2O [endoplasmic reticulum] + inositol phosphomannosylinositol phosphoceramide B (C24) [endoplasmic reticulum] → ceramide-2 (C24) [endoplasmic reticulum] + mannose-(1D-myo-inositol 1-phosphate)2 [endoplasmic reticulum]
   Genes: ISC1 [YER019W]
   Evidence: PMID 11006294, 18296751

46. IPS phospholipase C (r_0611), EC 3.1.4.-
   0.0374583 prot_P40015 [cytoplasm] + H2O [endoplasmic reticulum] + inositol phosphomannosylinositol phosphoceramide B (C26) [endoplasmic reticulum] → ceramide-2 (C26) [endoplasmic reticulum] + mannose-(1D-myo-inositol 1-phosphate)2 [endoplasmic reticulum]
   Genes: ISC1 [YER019W]
   Evidence: PMID 11006294, 18296751

47. IPS phospholipase C (r_0612), EC 3.1.4.-
   0.0374583 prot_P40015 [cytoplasm] + H2O [endoplasmic reticulum] + inositol phosphomannosylinositol phosphoceramide C (C24) [endoplasmic reticulum] → ceramide-3 (C24) [endoplasmic reticulum] + mannose-(1D-myo-inositol 1-phosphate)2 [endoplasmic reticulum]
   Genes: ISC1 [YER019W]
   Evidence: PMID 11006294, 18296751

48. IPS phospholipase C (r_0613), EC 3.1.4.-
   0.0374583 prot_P40015 [cytoplasm] + H2O [endoplasmic reticulum] + inositol phosphomannosylinositol phosphoceramide C (C26) [endoplasmic reticulum] → ceramide-3 (C26) [endoplasmic reticulum] + mannose-(1D-myo-inositol 1-phosphate)2 [endoplasmic reticulum]
   Genes: ISC1 [YER019W]
   Evidence: PMID 11006294, 18296751

49. IPS phospholipase C (r_0614), EC 3.1.4.-
   0.0374583 prot_P40015 [cytoplasm] + H2O [endoplasmic reticulum] + inositol phosphomannosylinositol phosphoceramide D (C24) [endoplasmic reticulum] → ceramide-4 (C24) [endoplasmic reticulum] + mannose-(1D-myo-inositol 1-phosphate)2 [endoplasmic reticulum]
   Genes: ISC1 [YER019W]
   Evidence: PMID 11006294, 18296751

50. IPS phospholipase C (r_0615), EC 3.1.4.-
   0.0374583 prot_P40015 [cytoplasm] + H2O [endoplasmic reticulum] + inositol phosphomannosylinositol phosphoceramide D (C26) [endoplasmic reticulum] → ceramide-4 (C26) [endoplasmic reticulum] + mannose-(1D-myo-inositol 1-phosphate)2 [endoplasmic reticulum]
   Genes: ISC1 [YER019W]
   Evidence: PMID 11006294, 18296751

51. IPS phospholipase C (r_0616), EC 3.1.4.-
   0.0374583 prot_P40015 [cytoplasm] + H2O [mitochondrion] + inositol-P-ceramide A (C24) [mitochondrion] → 1D-myo-inositol 3-phosphate [mitochondrion] + ceramide-1 (C24) [mitochondrion] + 2 H+ [mitochondrion]
   Genes: ISC1 [YER019W]
   Evidence: PMID 17880915, 18296751
   Note: model.S(606,481) curated (PR #222)

52. IPS phospholipase C (r_0617), EC 3.1.4.-
   0.0374583 prot_P40015 [cytoplasm] + H2O [mitochondrion] + inositol-P-ceramide A (C26) [mitochondrion] → 1D-myo-inositol 3-phosphate [mitochondrion] + ceramide-1 (C26) [mitochondrion] + 2 H+ [mitochondrion]
   Genes: ISC1 [YER019W]
   Evidence: PMID 17880915, 18296751
   Note: model.S(606,482) curated (PR #222)

53. IPS phospholipase C (r_0618), EC 3.1.4.-
   0.0374583 prot_P40015 [cytoplasm] + H2O [mitochondrion] + inositol-P-ceramide B' (C24) [mitochondrion] → 1D-myo-inositol 3-phosphate [mitochondrion] + ceramide-2' (C24) [mitochondrion] + 2 H+ [mitochondrion]
   Genes: ISC1 [YER019W]
   Evidence: PMID 17880915, 18296751
   Note: model.S(606,483) curated (PR #222)

54. IPS phospholipase C (r_0619), EC 3.1.4.-
   0.0374583 prot_P40015 [cytoplasm] + H2O [mitochondrion] + inositol-P-ceramide B' (C26) [mitochondrion] → 1D-myo-inositol 3-phosphate [mitochondrion] + ceramide-2' (C26) [mitochondrion] + 2 H+ [mitochondrion]
   Genes: ISC1 [YER019W]
   Evidence: PMID 17880915, 18296751
   Note: model.S(606,484) curated (PR #222)

55. IPS phospholipase C (r_0620), EC 3.1.4.-
   0.0374583 prot_P40015 [cytoplasm] + H2O [mitochondrion] + inositol-P-ceramide B (C24) [mitochondrion] → 1D-myo-inositol 3-phosphate [mitochondrion] + ceramide-2 (C24) [mitochondrion] + 2 H+ [mitochondrion]
   Genes: ISC1 [YER019W]
   Evidence: PMID 17880915, 18296751
   Note: model.S(606,485) curated (PR #222)

56. IPS phospholipase C (r_0621), EC 3.1.4.-
   0.0374583 prot_P40015 [cytoplasm] + H2O [mitochondrion] + inositol-P-ceramide B (C26) [mitochondrion] → 1D-myo-inositol 3-phosphate [mitochondrion] + ceramide-2 (C26) [mitochondrion] + 2 H+ [mitochondrion]
   Genes: ISC1 [YER019W]
   Evidence: PMID 17880915, 18296751
   Note: model.S(606,486) curated (PR #222)

57. IPS phospholipase C (r_0622), EC 3.1.4.-
   0.0374583 prot_P40015 [cytoplasm] + H2O [mitochondrion] + inositol-P-ceramide C (C24) [mitochondrion] → 1D-myo-inositol 3-phosphate [mitochondrion] + ceramide-3 (C24) [mitochondrion] + 2 H+ [mitochondrion]
   Genes: ISC1 [YER019W]
   Evidence: PMID 17880915, 18296751
   Note: model.S(606,487) curated (PR #222)

58. IPS phospholipase C (r_0623), EC 3.1.4.-
   0.0374583 prot_P40015 [cytoplasm] + H2O [mitochondrion] + inositol-P-ceramide C (C26) [mitochondrion] → 1D-myo-inositol 3-phosphate [mitochondrion] + ceramide-3 (C26) [mitochondrion] + 2 H+ [mitochondrion]
   Genes: ISC1 [YER019W]
   Evidence: PMID 17880915, 18296751
   Note: model.S(606,488) curated (PR #222)

59. IPS phospholipase C (r_0624), EC 3.1.4.-
   0.0374583 prot_P40015 [cytoplasm] + H2O [mitochondrion] + inositol-P-ceramide D (C24) [mitochondrion] → 1D-myo-inositol 3-phosphate [mitochondrion] + ceramide-4 (C24) [mitochondrion] + 2 H+ [mitochondrion]
   Genes: ISC1 [YER019W]
   Evidence: PMID 17880915, 18296751
   Note: model.S(606,489) curated (PR #222)

60. IPS phospholipase C (r_0625), EC 3.1.4.-
   0.0374583 prot_P40015 [cytoplasm] + H2O [mitochondrion] + inositol-P-ceramide D (C26) [mitochondrion] → 1D-myo-inositol 3-phosphate [mitochondrion] + ceramide-4 (C26) [mitochondrion] + 2 H+ [mitochondrion]
   Genes: ISC1 [YER019W]
   Evidence: PMID 17880915, 18296751
   Note: model.S(606,490) curated (PR #222)

61. IPS phospholipase C (r_0626), EC 3.1.4.-
   0.0374583 prot_P40015 [cytoplasm] + H2O [mitochondrion] + mannosylinositol phosphorylceramide A (C24) [mitochondrion] → ceramide-1 (C24) [mitochondrion] + mannose-1D-myo-inositol 1-phosphate [mitochondrion]
   Genes: ISC1 [YER019W]
   Evidence: PMID 17880915, 18296751

62. IPS phospholipase C (r_0627), EC 3.1.4.-
   0.0374583 prot_P40015 [cytoplasm] + H2O [mitochondrion] + mannosylinositol phosphorylceramide A (C26) [mitochondrion] → ceramide-1 (C26) [mitochondrion] + mannose-1D-myo-inositol 1-phosphate [mitochondrion]
   Genes: ISC1 [YER019W]
   Evidence: PMID 17880915, 18296751

63. IPS phospholipase C (r_0628), EC 3.1.4.-
   0.0374583 prot_P40015 [cytoplasm] + H2O [mitochondrion] + mannosylinositol phosphorylceramide B' (C24) [mitochondrion] → ceramide-2' (C24) [mitochondrion] + mannose-1D-myo-inositol 1-phosphate [mitochondrion]
   Genes: ISC1 [YER019W]
   Evidence: PMID 17880915, 18296751

64. IPS phospholipase C (r_0629), EC 3.1.4.-
   0.0374583 prot_P40015 [cytoplasm] + H2O [mitochondrion] + mannosylinositol phosphorylceramide B' (C26) [mitochondrion] → ceramide-2' (C26) [mitochondrion] + mannose-1D-myo-inositol 1-phosphate [mitochondrion]
   Genes: ISC1 [YER019W]
   Evidence: PMID 17880915, 18296751

65. IPS phospholipase C (r_0630), EC 3.1.4.-
   0.0374583 prot_P40015 [cytoplasm] + H2O [mitochondrion] + mannosylinositol phosphorylceramide B (C24) [mitochondrion] → ceramide-2 (C24) [mitochondrion] + mannose-1D-myo-inositol 1-phosphate [mitochondrion]
   Genes: ISC1 [YER019W]
   Evidence: PMID 17880915, 18296751

66. IPS phospholipase C (r_0631), EC 3.1.4.-
   0.0374583 prot_P40015 [cytoplasm] + H2O [mitochondrion] + mannosylinositol phosphorylceramide B (C26) [mitochondrion] → ceramide-2 (C26) [mitochondrion] + mannose-1D-myo-inositol 1-phosphate [mitochondrion]
   Genes: ISC1 [YER019W]
   Evidence: PMID 17880915, 18296751

67. IPS phospholipase C (r_0632), EC 3.1.4.-
   0.0374583 prot_P40015 [cytoplasm] + H2O [mitochondrion] + mannosylinositol phosphorylceramide C (C24) [mitochondrion] → ceramide-3 (C24) [mitochondrion] + mannose-1D-myo-inositol 1-phosphate [mitochondrion]
   Genes: ISC1 [YER019W]
   Evidence: PMID 17880915, 18296751

68. IPS phospholipase C (r_0633), EC 3.1.4.-
   0.0374583 prot_P40015 [cytoplasm] + H2O [mitochondrion] + mannosylinositol phosphorylceramide C (C26) [mitochondrion] → ceramide-3 (C26) [mitochondrion] + mannose-1D-myo-inositol 1-phosphate [mitochondrion]
   Genes: ISC1 [YER019W]
   Evidence: PMID 17880915, 18296751

69. IPS phospholipase C (r_0634), EC 3.1.4.-
   0.0374583 prot_P40015 [cytoplasm] + H2O [mitochondrion] + mannosylinositol phosphorylceramide D (C24) [mitochondrion] → ceramide-4 (C24) [mitochondrion] + mannose-1D-myo-inositol 1-phosphate [mitochondrion]
   Genes: ISC1 [YER019W]
   Evidence: PMID 17880915, 18296751

70. IPS phospholipase C (r_0635), EC 3.1.4.-
   0.0374583 prot_P40015 [cytoplasm] + H2O [mitochondrion] + mannosylinositol phosphorylceramide D (C26) [mitochondrion] → ceramide-4 (C26) [mitochondrion] + mannose-1D-myo-inositol 1-phosphate [mitochondrion]
   Genes: ISC1 [YER019W]
   Evidence: PMID 17880915, 18296751

71. IPS phospholipase C (r_0636), EC 3.1.4.-
   0.0374583 prot_P40015 [cytoplasm] + H2O [mitochondrion] + inositol phosphomannosylinositol phosphoceramide A (C24) [mitochondrion] → ceramide-1 (C24) [mitochondrion] + mannose-(1D-myo-inositol 1-phosphate)2 [mitochondrion]
   Genes: ISC1 [YER019W]
   Evidence: PMID 17880915, 18296751

72. IPS phospholipase C (r_0637), EC 3.1.4.-
   0.0374583 prot_P40015 [cytoplasm] + H2O [mitochondrion] + inositol phosphomannosylinositol phosphoceramide A (C26) [mitochondrion] → ceramide-1 (C26) [mitochondrion] + mannose-(1D-myo-inositol 1-phosphate)2 [mitochondrion]
   Genes: ISC1 [YER019W]
   Evidence: PMID 17880915, 18296751

73. IPS phospholipase C (r_0638), EC 3.1.4.-
   0.0374583 prot_P40015 [cytoplasm] + H2O [mitochondrion] + inositol phosphomannosylinositol phosphoceramide B' (C24) [mitochondrion] → ceramide-2' (C24) [mitochondrion] + mannose-(1D-myo-inositol 1-phosphate)2 [mitochondrion]
   Genes: ISC1 [YER019W]
   Evidence: PMID 17880915, 18296751

74. IPS phospholipase C (r_0639), EC 3.1.4.-
   0.0374583 prot_P40015 [cytoplasm] + H2O [mitochondrion] + inositol phosphomannosylinositol phosphoceramide B' (C26) [mitochondrion] → ceramide-2' (C26) [mitochondrion] + mannose-(1D-myo-inositol 1-phosphate)2 [mitochondrion]
   Genes: ISC1 [YER019W]
   Evidence: PMID 17880915, 18296751

75. IPS phospholipase C (r_0640), EC 3.1.4.-
   0.0374583 prot_P40015 [cytoplasm] + H2O [mitochondrion] + inositol phosphomannosylinositol phosphoceramide B (C24) [mitochondrion] → ceramide-2 (C24) [mitochondrion] + mannose-(1D-myo-inositol 1-phosphate)2 [mitochondrion]
   Genes: ISC1 [YER019W]
   Evidence: PMID 17880915, 18296751

76. IPS phospholipase C (r_0641), EC 3.1.4.-
   0.0374583 prot_P40015 [cytoplasm] + H2O [mitochondrion] + inositol phosphomannosylinositol phosphoceramide B (C26) [mitochondrion] → ceramide-2 (C26) [mitochondrion] + mannose-(1D-myo-inositol 1-phosphate)2 [mitochondrion]
   Genes: ISC1 [YER019W]
   Evidence: PMID 17880915, 18296751

77. IPS phospholipase C (r_0642), EC 3.1.4.-
   0.0374583 prot_P40015 [cytoplasm] + H2O [mitochondrion] + inositol phosphomannosylinositol phosphoceramide C (C24) [mitochondrion] → ceramide-3 (C24) [mitochondrion] + mannose-(1D-myo-inositol 1-phosphate)2 [mitochondrion]
   Genes: ISC1 [YER019W]
   Evidence: PMID 17880915, 18296751

78. IPS phospholipase C (r_0643), EC 3.1.4.-
   0.0374583 prot_P40015 [cytoplasm] + H2O [mitochondrion] + inositol phosphomannosylinositol phosphoceramide C (C26) [mitochondrion] → ceramide-3 (C26) [mitochondrion] + mannose-(1D-myo-inositol 1-phosphate)2 [mitochondrion]
   Genes: ISC1 [YER019W]
   Evidence: PMID 17880915, 18296751

79. IPS phospholipase C (r_0644), EC 3.1.4.-
   0.0374583 prot_P40015 [cytoplasm] + H2O [mitochondrion] + inositol phosphomannosylinositol phosphoceramide D (C24) [mitochondrion] → ceramide-4 (C24) [mitochondrion] + mannose-(1D-myo-inositol 1-phosphate)2 [mitochondrion]
   Genes: ISC1 [YER019W]
   Evidence: PMID 17880915, 18296751

80. IPS phospholipase C (r_0645), EC 3.1.4.-
   0.0374583 prot_P40015 [cytoplasm] + H2O [mitochondrion] + inositol phosphomannosylinositol phosphoceramide D (C26) [mitochondrion] → ceramide-4 (C26) [mitochondrion] + mannose-(1D-myo-inositol 1-phosphate)2 [mitochondrion]
   Genes: ISC1 [YER019W]
   Evidence: PMID 17880915, 18296751

81. IPS phospholipase C (r_0646), EC 3.1.4.-
   0.0374583 prot_P40015 [cytoplasm] + H2O [endoplasmic reticulum] + inositol-P-ceramide A (C24) [endoplasmic reticulum] → 1D-myo-inositol 1-phosphate [endoplasmic reticulum] + ceramide-1 (C24) [endoplasmic reticulum] + 2 H+ [endoplasmic reticulum]
   Genes: ISC1 [YER019W]
   Evidence: PMID 11006294, 18296751
   Note: model.S(602,511) curated (PR #222)

82. IPS phospholipase C (r_0647), EC 3.1.4.-
   0.0374583 prot_P40015 [cytoplasm] + H2O [endoplasmic reticulum] + inositol-P-ceramide A (C26) [endoplasmic reticulum] → 1D-myo-inositol 1-phosphate [endoplasmic reticulum] + ceramide-1 (C26) [endoplasmic reticulum] + 2 H+ [endoplasmic reticulum]
   Genes: ISC1 [YER019W]
   Evidence: PMID 11006294, 18296751
   Note: model.S(602,512) curated (PR #222)

83. IPS phospholipase C (r_0648), EC 3.1.4.-
   0.0374583 prot_P40015 [cytoplasm] + H2O [endoplasmic reticulum] + inositol-P-ceramide B' (C24) [endoplasmic reticulum] → 1D-myo-inositol 1-phosphate [endoplasmic reticulum] + ceramide-2' (C24) [endoplasmic reticulum] + 2 H+ [endoplasmic reticulum]
   Genes: ISC1 [YER019W]
   Evidence: PMID 11006294, 18296751
   Note: model.S(602,513) curated (PR #222)

84. IPS phospholipase C (r_0649), EC 3.1.4.-
   0.0374583 prot_P40015 [cytoplasm] + H2O [endoplasmic reticulum] + inositol-P-ceramide B' (C26) [endoplasmic reticulum] → 1D-myo-inositol 1-phosphate [endoplasmic reticulum] + ceramide-2' (C26) [endoplasmic reticulum] + 2 H+ [endoplasmic reticulum]
   Genes: ISC1 [YER019W]
   Evidence: PMID 11006294, 18296751
   Note: model.S(602,514) curated (PR #222)

85. IPS phospholipase C (r_0650), EC 3.1.4.-
   0.0374583 prot_P40015 [cytoplasm] + H2O [endoplasmic reticulum] + inositol-P-ceramide B (C24) [endoplasmic reticulum] → 1D-myo-inositol 1-phosphate [endoplasmic reticulum] + ceramide-2 (C24) [endoplasmic reticulum] + 2 H+ [endoplasmic reticulum]
   Genes: ISC1 [YER019W]
   Evidence: PMID 11006294, 18296751
   Note: model.S(602,515) curated (PR #222)

86. IPS phospholipase C (r_0651), EC 3.1.4.-
   0.0374583 prot_P40015 [cytoplasm] + H2O [endoplasmic reticulum] + inositol-P-ceramide B (C26) [endoplasmic reticulum] → 1D-myo-inositol 1-phosphate [endoplasmic reticulum] + ceramide-2 (C26) [endoplasmic reticulum] + 2 H+ [endoplasmic reticulum]
   Genes: ISC1 [YER019W]
   Evidence: PMID 11006294, 18296751
   Note: model.S(602,516) curated (PR #222)

87. IPS phospholipase C (r_0652), EC 3.1.4.-
   0.0374583 prot_P40015 [cytoplasm] + H2O [endoplasmic reticulum] + inositol-P-ceramide C (C24) [endoplasmic reticulum] → 1D-myo-inositol 1-phosphate [endoplasmic reticulum] + ceramide-3 (C24) [endoplasmic reticulum] + 2 H+ [endoplasmic reticulum]
   Genes: ISC1 [YER019W]
   Evidence: PMID 11006294, 18296751
   Note: model.S(602,517) curated (PR #222)

88. IPS phospholipase C (r_0653), EC 3.1.4.-
   0.0374583 prot_P40015 [cytoplasm] + H2O [endoplasmic reticulum] + inositol-P-ceramide C (C26) [endoplasmic reticulum] → 1D-myo-inositol 1-phosphate [endoplasmic reticulum] + ceramide-3 (C26) [endoplasmic reticulum] + 2 H+ [endoplasmic reticulum]
   Genes: ISC1 [YER019W]
   Evidence: PMID 11006294, 18296751
   Note: model.S(602,518) curated (PR #222)

89. IPS phospholipase C (r_0654), EC 3.1.4.-
   0.0374583 prot_P40015 [cytoplasm] + H2O [endoplasmic reticulum] + inositol-P-ceramide D (C24) [endoplasmic reticulum] → 1D-myo-inositol 1-phosphate [endoplasmic reticulum] + ceramide-4 (C24) [endoplasmic reticulum] + 2 H+ [endoplasmic reticulum]
   Genes: ISC1 [YER019W]
   Evidence: PMID 11006294, 18296751
   Note: model.S(602,519) curated (PR #222)

90. IPS phospholipase C (r_0655), EC 3.1.4.-
   0.0374583 prot_P40015 [cytoplasm] + H2O [endoplasmic reticulum] + inositol-P-ceramide D (C26) [endoplasmic reticulum] → 1D-myo-inositol 1-phosphate [endoplasmic reticulum] + ceramide-4 (C26) [endoplasmic reticulum] + 2 H+ [endoplasmic reticulum]
   Genes: ISC1 [YER019W]
   Evidence: PMID 11006294, 18296751
   Note: model.S(602,520) curated (PR #222)

91. serine palmitotransferase (r_0993), EC 2.3.1.50
   11.2206 prot_P25045 [cytoplasm] + 12.8292 prot_P32368 [cytoplasm] + 11.3837 prot_P40970 [cytoplasm] + 4.55357 prot_P53224 [cytoplasm] + 4.48323 prot_Q06144 [cytoplasm] + 1.72781 prot_Q3E790 [cytoplasm] + H+ [endoplasmic reticulum] + L-serine [endoplasmic reticulum] + palmitoyl-CoA [endoplasmic reticulum] → 3-ketosphinganine [endoplasmic reticulum] + CO2 [endoplasmic reticulum] + CoA [endoplasmic reticulum]
   Genes: LCB1 [YMR296C] and SAC1 [YKL212W] and LCB2 [YDR062W] and ORM1 [YGR038W] and ORM2 [YLR350W] and TSC3 [YBR058C-A]
   Evidence: PMID 10713067, 18296751, 2066332, 8058731
   KEGG R01281; MetaNetX MNXR104347
   Note: model.S(602,761) curated (PR #222)

92. 3-dehydrosphinganine reductase (r_0041), EC 1.1.1.102
   9.33879 prot_P38342 [cytoplasm] + 3-ketosphinganine [endoplasmic reticulum] + H+ [endoplasmic reticulum] + NADPH [endoplasmic reticulum] → NADP(+) [endoplasmic reticulum] + sphinganine [endoplasmic reticulum]
   Genes: TSC10 [YBR265W]
   Evidence: PMID 18296751, 9804843
   KEGG R02978; MetaNetX MNXR94866
   Note: model.S(602,36) curated (PR #222)

93. 2-Propyn-1-al:NAD+ oxidoreductase (r_4295), EC 1.2.1.3
   0.0694201 prot_Q04458 + H2O + NAD + 2-Propynal → 2 H+ + NADH + Propynoate  (cytoplasm)
   Genes: HFD1 [YMR110C]
   KEGG R02940; MetaNetX MNXR107839
   Note: added after new annotation (PR #142)

94. 2-Propyn-1-al:NAD+ oxidoreductase (reversible) (r_4295_REV), EC 1.2.1.3
   0.0694201 prot_Q04458 + 2 H+ + NADH + Propynoate → H2O + NAD + 2-Propynal  (cytoplasm)
   Genes: HFD1 [YMR110C]
   KEGG R02940; MetaNetX MNXR107839
   Note: added after new annotation (PR #142)

95. 3alpha,7alpha-Dihydroxy-5beta-cholestan-26-al:NAD+ oxidoreductase (r_4300), EC 1.2.1.3
   0.0694201 prot_Q04458 + H2O + NAD + 3alpha,7alpha-Dihydroxy-5beta-cholestan-26-al → 2 H+ + NADH + 3alpha,7alpha-Dihydroxy-5beta-cholestanate  (cytoplasm)
   Genes: HFD1 [YMR110C]
   KEGG R04506; MetaNetX MNXR108934
   Note: added after new annotation (PR #142)

96. 3alpha,7alpha-Dihydroxy-5beta-cholestan-26-al:NAD+ oxidoreductase (reversible) (r_4300_REV), EC 1.2.1.3
   0.0694201 prot_Q04458 + 2 H+ + NADH + 3alpha,7alpha-Dihydroxy-5beta-cholestanate → H2O + NAD + 3alpha,7alpha-Dihydroxy-5beta-cholestan-26-al  (cytoplasm)
   Genes: HFD1 [YMR110C]
   KEGG R04506; MetaNetX MNXR108934
   Note: added after new annotation (PR #142)